A KEGG organism pathway
Organism: Bacillus sp. S3 (Prokaryotes > Bacteria > Bacilli > Bacillus)
Derived from the reference map by orthology, which does not show that the pathway is active here.

Reaction sequence 1
1. Pyruvate => (S)-2-Acetolactate. (S)-2-Acetolactate + CO2 <=> 2 Pyruvate (R00226, EC 2.2.1.6). Catalysed by acetolactate synthase I/II/III large subunit: ilvB (FAY30_05515), FAY30_11895, FAY30_19355, ilvB (FAY30_21235); acetolactate synthase I/III small subunit: ilvN (FAY30_05510).
2. (S)-2-Acetolactate <=> 3-Hydroxy-3-methyl-2-oxobutanoic acid (R05071, EC 1.1.1.86). Catalysed by ketol-acid reductoisomerase: ilvC (FAY30_05505).
3. 3-Hydroxy-3-methyl-2-oxobutanoic acid => (R)-2,3-Dihydroxy-3-methylbutanoate. (R)-2,3-Dihydroxy-3-methylbutanoate + NADP+ <=> 3-Hydroxy-3-methyl-2-oxobutanoic acid + NADPH + H+ (R04440, EC 1.1.1.86). Catalysed by ketol-acid reductoisomerase: ilvC.
Alternative to steps 2-3: (S)-2-Acetolactate => (R)-2,3-Dihydroxy-3-methylbutanoate. (R)-2,3-Dihydroxy-3-methylbutanoate + NADP+ <=> (S)-2-Acetolactate + NADPH + H+ (R04439, EC 1.1.1.86). Catalysed by ketol-acid reductoisomerase: ilvC.
4. (R)-2,3-Dihydroxy-3-methylbutanoate => 3-Methyl-2-oxobutanoic acid. (R)-2,3-Dihydroxy-3-methylbutanoate <=> 3-Methyl-2-oxobutanoic acid + H2O (R04441, EC 4.2.1.9). Catalysed by dihydroxy-acid dehydratase: ilvD (FAY30_05520).
5. 3-Methyl-2-oxobutanoic acid <=> L-Valine. L-Valine + 2-Oxoglutarate <=> 3-Methyl-2-oxobutanoic acid + L-Glutamate (R01214, EC 2.6.1.42). Catalysed by branched-chain amino acid aminotransferase: FAY30_03685, ilvE (FAY30_05525).
6. New starting compound: 2-Oxobutanoate => (S)-2-Aceto-2-hydroxybutanoate. Pyruvate + 2-Oxobutanoate <=> (S)-2-Aceto-2-hydroxybutanoate + CO2 (R08648, EC 2.2.1.6). Catalysed by acetolactate synthase I/II/III large subunit: ilvB, FAY30_11895, FAY30_19355; acetolactate synthase I/III small subunit: ilvN.
7. (S)-2-Aceto-2-hydroxybutanoate <=> (R)-3-Hydroxy-3-methyl-2-oxopentanoate (R05069, EC 1.1.1.86). Catalysed by ketol-acid reductoisomerase: ilvC.
8. (R)-3-Hydroxy-3-methyl-2-oxopentanoate => (R)-2,3-Dihydroxy-3-methylpentanoate. (R)-2,3-Dihydroxy-3-methylpentanoate + NADP+ <=> (R)-3-Hydroxy-3-methyl-2-oxopentanoate + NADPH + H+ (R05068, EC 1.1.1.86). Catalysed by ketol-acid reductoisomerase: ilvC.
9. (R)-2,3-Dihydroxy-3-methylpentanoate => (S)-3-Methyl-2-oxopentanoic acid. (R)-2,3-Dihydroxy-3-methylpentanoate <=> (S)-3-Methyl-2-oxopentanoic acid + H2O (R05070, EC 4.2.1.9). Catalysed by dihydroxy-acid dehydratase: ilvD.
10. (S)-3-Methyl-2-oxopentanoic acid <=> L-Isoleucine. L-Isoleucine + 2-Oxoglutarate <=> (S)-3-Methyl-2-oxopentanoic acid + L-Glutamate (R02199, EC 2.6.1.42). Catalysed by branched-chain amino acid aminotransferase: FAY30_03685, ilvE.

Reaction sequence 2
1. L-Aspartate => 4-Phospho-L-aspartate. ATP + L-Aspartate <=> ADP + 4-Phospho-L-aspartate (R00480, EC 2.7.2.4). Catalysed by aspartate kinase: dapG (FAY30_09310), FAY30_14730, FAY30_18065.
2. 4-Phospho-L-aspartate => L-Aspartate 4-semialdehyde. L-Aspartate 4-semialdehyde + Orthophosphate + NADP+ <=> 4-Phospho-L-aspartate + NADPH + H+ (R02291, EC 1.2.1.11). Catalysed by aspartate-semialdehyde dehydrogenase: asd (FAY30_09305).
3. L-Aspartate 4-semialdehyde => (2S,4S)-4-Hydroxy-2,3,4,5-tetrahydrodipicolinate. L-Aspartate 4-semialdehyde + Pyruvate <=> (2S,4S)-4-Hydroxy-2,3,4,5-tetrahydrodipicolinate + H2O (R10147, EC 4.3.3.7). Catalysed by 4-hydroxy-tetrahydrodipicolinate synthase: dapA (FAY30_09315), dapA (FAY30_13565), dapA (FAY30_23640).
4. (2S,4S)-4-Hydroxy-2,3,4,5-tetrahydrodipicolinate => 2,3,4,5-Tetrahydrodipicolinate. 2,3,4,5-Tetrahydrodipicolinate + NAD+ + H2O <=> (2S,4S)-4-Hydroxy-2,3,4,5-tetrahydrodipicolinate + NADH + H+ (R04198, EC 1.17.1.8). Catalysed by 4-hydroxy-tetrahydrodipicolinate reductase: FAY30_15890. Alternatively: 2,3,4,5-Tetrahydrodipicolinate + NADP+ + H2O <=> (2S,4S)-4-Hydroxy-2,3,4,5-tetrahydrodipicolinate + NADPH + H+ (R04199, EC 1.17.1.8). Catalysed by 4-hydroxy-tetrahydrodipicolinate reductase: FAY30_15890.
5. 2,3,4,5-Tetrahydrodipicolinate => N-Acetyl-L-2-amino-6-oxopimelate. 2,3,4,5-Tetrahydrodipicolinate + Acetyl-CoA + H2O <=> N-Acetyl-L-2-amino-6-oxopimelate + CoA (R04364, EC 2.3.1.89). Catalysed by tetrahydrodipicolinate N-acetyltransferase: dapD (FAY30_08325).
6. N-Acetyl-L-2-amino-6-oxopimelate => N6-Acetyl-LL-2,6-diaminoheptanedioate. N6-Acetyl-LL-2,6-diaminoheptanedioate + 2-Oxoglutarate <=> N-Acetyl-L-2-amino-6-oxopimelate + L-Glutamate (R04467, EC 2.6.1.-). Catalysed by aminotransferase: FAY30_08265.
7. N6-Acetyl-LL-2,6-diaminoheptanedioate => LL-2,6-Diaminoheptanedioate. N6-Acetyl-LL-2,6-diaminoheptanedioate + H2O <=> Acetate + LL-2,6-Diaminoheptanedioate (R02733, EC 3.5.1.47). Catalysed by N-acetyldiaminopimelate deacetylase: FAY30_08330.
8. LL-2,6-Diaminoheptanedioate <=> meso-2,6-Diaminoheptanedioate (R02735, EC 5.1.1.7). Catalysed by diaminopimelate epimerase: FAY30_15135.
9. meso-2,6-Diaminoheptanedioate => L-Lysine. meso-2,6-Diaminoheptanedioate <=> L-Lysine + CO2 (R00451, EC 4.1.1.20). Catalysed by diaminopimelate decarboxylase: lysA (FAY30_16285).

Reaction sequence 3 (genes listed for only part of it)
1. L-Aspartate => 4-Phospho-L-aspartate. Reaction R00480 (dapG, FAY30_14730, FAY30_18065), as in step 1 of reaction sequence 2.
2. 4-Phospho-L-aspartate => L-Aspartate 4-semialdehyde. Reaction R02291 (asd), as in step 2 of reaction sequence 2.
3. L-Aspartate 4-semialdehyde => L-Homoserine. L-Homoserine + NAD+ <=> L-Aspartate 4-semialdehyde + NADH + H+ (R01773, EC 1.1.1.3). Catalysed by homoserine dehydrogenase: FAY30_06335, FAY30_19280. Alternatively: L-Homoserine + NADP+ <=> L-Aspartate 4-semialdehyde + NADPH + H+ (R01775, EC 1.1.1.3). Catalysed by homoserine dehydrogenase: FAY30_06335, FAY30_19280.
4. L-Homoserine => O-Succinyl-L-homoserine. Succinyl-CoA + L-Homoserine <=> CoA + O-Succinyl-L-homoserine (R01777, EC 2.3.1.46). Catalysed by homoserine O-succinyltransferase/O-acetyltransferase: metA (FAY30_15575).
5. O-Succinyl-L-homoserine => L-Cystathionine. O-Succinyl-L-homoserine + L-Cysteine <=> L-Cystathionine + Succinate (R03260, EC 2.5.1.48). Catalysed by cystathionine gamma-synthase: FAY30_19480.
6. From the product of step 3: L-Homoserine => O-Phospho-L-homoserine. ATP + L-Homoserine <=> ADP + O-Phospho-L-homoserine (R01771, EC 2.7.1.39). Catalysed by homoserine kinase: FAY30_19270.
7. O-Phospho-L-homoserine => L-Cystathionine. Reaction R13363. No gene is listed for this step.
8. L-Cystathionine => L-Homocysteine. L-Cystathionine + H2O <=> L-Homocysteine + Ammonia + Pyruvate (R01286, EC 4.4.1.13). Catalysed by cysteine-S-conjugate beta-lyase: metC (FAY30_19485); cysteine-S-conjugate beta-lyase: FAY30_19650.
9. L-Homocysteine => L-Methionine. 5-Methyltetrahydrofolate + L-Homocysteine <=> Tetrahydrofolate + L-Methionine (R00946, EC 2.1.1.13). Catalysed by 5-methyltetrahydrofolate--homocysteine methyltransferase: metH (FAY30_19495); methionine synthase / methylenetetrahydrofolate reductase (NADH): FAY30_19490. Alternatively: 5-Methyltetrahydropteroyltri-L-glutamate + L-Homocysteine <=> Tetrahydropteroyltri-L-glutamate + L-Methionine (R04405, EC 2.1.1.14). Catalysed by 5-methyltetrahydropteroyltriglutamate--homocysteine methyltransferase: metE (FAY30_01770), FAY30_19155.

Reaction sequence 4
1. 5-Phospho-alpha-D-ribose 1-diphosphate => 1-(5-Phospho-D-ribosyl)-ATP. 1-(5-Phospho-D-ribosyl)-ATP + Diphosphate <=> ATP + 5-Phospho-alpha-D-ribose 1-diphosphate (R01071, EC 2.4.2.17). Catalysed by ATP phosphoribosyltransferase: FAY30_20360; ATP phosphoribosyltransferase regulatory subunit: FAY30_20365.
2. 1-(5-Phospho-D-ribosyl)-ATP => Phosphoribosyl-AMP. 1-(5-Phospho-D-ribosyl)-ATP + H2O <=> Phosphoribosyl-AMP + Diphosphate (R04035, EC 3.6.1.31). Catalysed by phosphoribosyl-AMP cyclohydrolase / phosphoribosyl-ATP pyrophosphohydrolase: FAY30_20330.
3. Phosphoribosyl-AMP => 5-(5-Phospho-D-ribosylaminoformimino)-1-(5-phosphoribosyl)-imidazole-4-carboxamide. Phosphoribosyl-AMP + H2O <=> 5-(5-Phospho-D-ribosylaminoformimino)-1-(5-phosphoribosyl)-imidazole-4-carboxamide (R04037, EC 3.5.4.19). Catalysed by phosphoribosyl-AMP cyclohydrolase / phosphoribosyl-ATP pyrophosphohydrolase: FAY30_20330.
4. 5-(5-Phospho-D-ribosylaminoformimino)-1-(5-phosphoribosyl)-imidazole-4-carboxamide <=> N-(5'-Phospho-D-1'-ribulosylformimino)-5-amino-1-(5''-phospho-D-ribosyl)-4-imidazolecarboxamide (R04640, EC 5.3.1.16). Catalysed by phosphoribosylformimino-5-aminoimidazole carboxamide ribotide isomerase: hisA (FAY30_20340).
5. N-(5'-Phospho-D-1'-ribulosylformimino)-5-amino-1-(5''-phospho-D-ribosyl)-4-imidazolecarboxamide => D-erythro-1-(Imidazol-4-yl)glycerol 3-phosphate. N-(5'-Phospho-D-1'-ribulosylformimino)-5-amino-1-(5''-phospho-D-ribosyl)-4-imidazolecarboxamide + L-Glutamine <=> D-erythro-1-(Imidazol-4-yl)glycerol 3-phosphate + 1-(5'-Phosphoribosyl)-5-amino-4-imidazolecarboxamide + L-Glutamate (R04558, EC 4.3.2.10). Catalysed by imidazole glycerol-phosphate synthase subunit HisF: hisF (FAY30_20335); imidazole glycerol-phosphate synthase subunit HisH: hisH (FAY30_20345).
6. D-erythro-1-(Imidazol-4-yl)glycerol 3-phosphate => 3-(Imidazol-4-yl)-2-oxopropyl phosphate. D-erythro-1-(Imidazol-4-yl)glycerol 3-phosphate <=> 3-(Imidazol-4-yl)-2-oxopropyl phosphate + H2O (R03457, EC 4.2.1.19). Catalysed by imidazoleglycerol-phosphate dehydratase: hisB (FAY30_20350).
7. 3-(Imidazol-4-yl)-2-oxopropyl phosphate => L-Histidinol phosphate. L-Histidinol phosphate + 2-Oxoglutarate <=> 3-(Imidazol-4-yl)-2-oxopropyl phosphate + L-Glutamate (R03243, EC 2.6.1.9). Catalysed by histidinol-phosphate aminotransferase: FAY30_01180, hisC (FAY30_14040), FAY30_15965.
8. L-Histidinol phosphate => L-Histidinol. L-Histidinol phosphate + H2O <=> L-Histidinol + Orthophosphate (R03013, EC 3.1.3.15). Catalysed by histidinol-phosphatase (PHP family): FAY30_21735.
9. L-Histidinol => L-Histidinal. L-Histidinol + NAD+ <=> L-Histidinal + NADH + H+ (R03012, EC 1.1.1.23). Catalysed by histidinol dehydrogenase: hisD (FAY30_20355).
10. L-Histidinal => L-Histidine. L-Histidinal + H2O + NAD+ <=> L-Histidine + NADH + H+ (R01163, EC 1.1.1.23). Catalysed by histidinol dehydrogenase: hisD.

Reaction sequence 5
1. Phosphoenolpyruvate + D-Erythrose 4-phosphate => 2-Dehydro-3-deoxy-D-arabino-heptonate 7-phosphate. Phosphoenolpyruvate + D-Erythrose 4-phosphate + H2O <=> 2-Dehydro-3-deoxy-D-arabino-heptonate 7-phosphate + Orthophosphate (R01826, EC 2.5.1.54). Catalysed by 3-deoxy-7-phosphoheptulonate synthase / chorismate mutase: aroF (FAY30_18565).
2. 2-Dehydro-3-deoxy-D-arabino-heptonate 7-phosphate => 3-Dehydroquinate. 2-Dehydro-3-deoxy-D-arabino-heptonate 7-phosphate <=> 3-Dehydroquinate + Orthophosphate (R03083, EC 4.2.3.4). Catalysed by 3-dehydroquinate synthase: FAY30_15975.
3. 3-Dehydroquinate => 3-Dehydroshikimate. 3-Dehydroquinate <=> 3-Dehydroshikimate + H2O (R03084, EC 4.2.1.10). Catalysed by 3-dehydroquinate dehydratase I: FAY30_06250.
4. 3-Dehydroshikimate => Shikimate. Shikimate + NADP+ <=> 3-Dehydroshikimate + NADPH + H+ (R02413, EC 1.1.1.25). Catalysed by shikimate dehydrogenase: aroE (FAY30_17405).
5. Shikimate => Shikimate 3-phosphate. ATP + Shikimate <=> ADP + Shikimate 3-phosphate (R02412, EC 2.7.1.71). Catalysed by shikimate kinase: FAY30_06245.
6. Shikimate 3-phosphate => 5-O-(1-Carboxyvinyl)-3-phosphoshikimate. Phosphoenolpyruvate + Shikimate 3-phosphate <=> Orthophosphate + 5-O-(1-Carboxyvinyl)-3-phosphoshikimate (R03460, EC 2.5.1.19). Catalysed by 3-phosphoshikimate 1-carboxyvinyltransferase: aroA (FAY30_15955).
7. 5-O-(1-Carboxyvinyl)-3-phosphoshikimate => Chorismate. 5-O-(1-Carboxyvinyl)-3-phosphoshikimate <=> Chorismate + Orthophosphate (R01714, EC 4.2.3.5). Catalysed by chorismate synthase: aroC (FAY30_15980).

Reaction sequence 6
1. Glycerone phosphate <=> D-Glyceraldehyde 3-phosphate. D-Glyceraldehyde 3-phosphate <=> Glycerone phosphate (R01015, EC 5.3.1.1). Catalysed by triosephosphate isomerase (TIM): FAY30_13300, FAY30_20255.
2. D-Glyceraldehyde 3-phosphate <=> 3-Phospho-D-glyceroyl phosphate. D-Glyceraldehyde 3-phosphate + Orthophosphate + NAD+ <=> 3-Phospho-D-glyceroyl phosphate + NADH + H+ (R01061, EC 1.2.1.12, 1.2.1.59). Catalysed by glyceraldehyde 3-phosphate dehydrogenase (phosphorylating): gap (FAY30_20265); glyceraldehyde-3-phosphate dehydrogenase (NAD(P)+) (phosphorylating): FAY30_18230. Alternatively: D-Glyceraldehyde 3-phosphate + Orthophosphate + NADP+ <=> 3-Phospho-D-glyceroyl phosphate + NADPH + H+ (R01063, EC 1.2.1.59). Catalysed by glyceraldehyde-3-phosphate dehydrogenase (NAD(P)+) (phosphorylating): FAY30_18230.
3. 3-Phospho-D-glyceroyl phosphate <=> 3-Phospho-D-glycerate. ATP + 3-Phospho-D-glycerate <=> ADP + 3-Phospho-D-glyceroyl phosphate (R01512, EC 2.7.2.3). Catalysed by phosphoglycerate kinase: FAY30_20260.
4. 3-Phospho-D-glycerate <=> 2-Phospho-D-glycerate. 2-Phospho-D-glycerate <=> 3-Phospho-D-glycerate (R01518, EC 5.4.2.12). Catalysed by 2,3-bisphosphoglycerate-independent phosphoglycerate mutase: FAY30_20250.
5. 2-Phospho-D-glycerate <=> Phosphoenolpyruvate. 2-Phospho-D-glycerate <=> Phosphoenolpyruvate + H2O (R00658, EC 4.2.1.11). Catalysed by enolase 1/2/3: FAY30_20245.
6. Phosphoenolpyruvate => Pyruvate. ATP + Pyruvate <=> ADP + Phosphoenolpyruvate (R00200, EC 2.7.1.40). Catalysed by pyruvate kinase: pyk (FAY30_18300).

Reaction sequence 7
1. Chorismate => Anthranilate. Chorismate + Ammonia <=> Anthranilate + Pyruvate + H2O (R00985, EC 4.1.3.27). Catalysed by anthranilate synthase component I: trpE (FAY30_15065); anthranilate synthase component II: FAY30_13590, FAY30_15060. Alternatively: Chorismate + L-Glutamine <=> Anthranilate + Pyruvate + L-Glutamate (R00986, EC 4.1.3.27). Catalysed by anthranilate synthase component I: trpE; anthranilate synthase component II: FAY30_13590, FAY30_15060.
2. Anthranilate => N-(5-Phospho-D-ribosyl)anthranilate. N-(5-Phospho-D-ribosyl)anthranilate + Diphosphate <=> Anthranilate + 5-Phospho-alpha-D-ribose 1-diphosphate (R01073, EC 2.4.2.18). Catalysed by anthranilate phosphoribosyltransferase: trpD (FAY30_15055).
3. N-(5-Phospho-D-ribosyl)anthranilate <=> 1-(2-Carboxyphenylamino)-1-deoxy-D-ribulose 5-phosphate (R03509, EC 5.3.1.24). Catalysed by phosphoribosylanthranilate isomerase: FAY30_15045.
4. 1-(2-Carboxyphenylamino)-1-deoxy-D-ribulose 5-phosphate => Indoleglycerol phosphate. 1-(2-Carboxyphenylamino)-1-deoxy-D-ribulose 5-phosphate <=> Indoleglycerol phosphate + CO2 + H2O (R03508, EC 4.1.1.48). Catalysed by indole-3-glycerol phosphate synthase: trpC (FAY30_15050).
5. Indoleglycerol phosphate => L-Tryptophan. L-Serine + Indoleglycerol phosphate <=> L-Tryptophan + D-Glyceraldehyde 3-phosphate + H2O (R02722, EC 4.2.1.20). Catalysed by tryptophan synthase alpha chain: FAY30_15035; tryptophan synthase beta chain: trpB (FAY30_07885), trpB (FAY30_15040).

Reaction sequence 8
1. L-Glutamate => N-Acetyl-L-glutamate. Acetyl-CoA + L-Glutamate <=> CoA + N-Acetyl-L-glutamate (R00259, EC 2.3.1.1). Catalysed by glutamate N-acetyltransferase / amino-acid N-acetyltransferase: argJ (FAY30_06260).
2. N-Acetyl-L-glutamate => N-Acetyl-L-glutamate 5-phosphate. ATP + N-Acetyl-L-glutamate <=> ADP + N-Acetyl-L-glutamate 5-phosphate (R02649, EC 2.7.2.8). Catalysed by acetylglutamate kinase: argB (FAY30_06265).
3. N-Acetyl-L-glutamate 5-phosphate => N-Acetyl-L-glutamate 5-semialdehyde. N-Acetyl-L-glutamate 5-semialdehyde + Orthophosphate + NADP+ <=> N-Acetyl-L-glutamate 5-phosphate + NADPH + H+ (R03443, EC 1.2.1.38). Catalysed by N-acetyl-gamma-glutamyl-phosphate reductase: FAY30_06255.
4. N-Acetyl-L-glutamate 5-semialdehyde => N-Acetylornithine. N-Acetylornithine + 2-Oxoglutarate <=> N-Acetyl-L-glutamate 5-semialdehyde + L-Glutamate (R02283, EC 2.6.1.11). Catalysed by acetylornithine/N-succinyldiaminopimelate aminotransferase: FAY30_06270.
5. N-Acetylornithine => L-Ornithine. N-Acetylornithine + H2O <=> Acetate + L-Ornithine (R00669, EC 3.5.1.16). Catalysed by acetylornithine deacetylase: FAY30_15290. Alternatively: N-Acetylornithine + L-Glutamate <=> L-Ornithine + N-Acetyl-L-glutamate (R02282, EC 2.3.1.35). Catalysed by glutamate N-acetyltransferase / amino-acid N-acetyltransferase: argJ.

Reaction sequence 9
1. D-Fructose 6-phosphate + D-Glyceraldehyde 3-phosphate <=> D-Erythrose 4-phosphate + D-Xylulose 5-phosphate (R01067, EC 2.2.1.1). Catalysed by transketolase: tkt (FAY30_09635).
2. D-Erythrose 4-phosphate + D-Fructose 6-phosphate <=> Sedoheptulose 7-phosphate + D-Glyceraldehyde 3-phosphate. Sedoheptulose 7-phosphate + D-Glyceraldehyde 3-phosphate <=> D-Erythrose 4-phosphate + D-Fructose 6-phosphate (R08575, EC 2.2.1.2). Catalysed by transaldolase: fsa (FAY30_25075).
3. Sedoheptulose 7-phosphate + D-Glyceraldehyde 3-phosphate <=> D-Ribose 5-phosphate + D-Xylulose 5-phosphate (R01641, EC 2.2.1.1). Catalysed by transketolase: tkt.
4. D-Xylulose 5-phosphate <=> D-Ribulose 5-phosphate. D-Ribulose 5-phosphate <=> D-Xylulose 5-phosphate (R01529, EC 5.1.3.1). Catalysed by ribulose-phosphate 3-epimerase: FAY30_08960, rpe (FAY30_22690), rpe (FAY30_23575).
5. D-Ribulose 5-phosphate <=> D-Ribose 5-phosphate. D-Ribose 5-phosphate <=> D-Ribulose 5-phosphate (R01056, EC 5.3.1.6). Catalysed by ribose 5-phosphate isomerase A: rpiA (FAY30_09700); ribose 5-phosphate isomerase B: FAY30_13295, rpiB (FAY30_24990).

Reaction sequence 10
1. D-Ribulose 5-phosphate + Formaldehyde <=> D-arabino-Hex-3-ulose 6-phosphate (R05338, EC 4.1.2.43). Catalysed by 3-hexulose-6-phosphate synthase: FAY30_22685, hxlA (FAY30_23225).
2. D-arabino-Hex-3-ulose 6-phosphate <=> D-Fructose 6-phosphate (R05339, EC 5.3.1.27). Catalysed by 6-phospho-3-hexuloisomerase: FAY30_22680, hxlB (FAY30_22720), hxlB (FAY30_23230).
3. D-Fructose 6-phosphate <=> D-Fructose 1,6-bisphosphate. ATP + D-Fructose 6-phosphate <=> ADP + D-Fructose 1,6-bisphosphate (R00756, EC 2.7.1.11). Catalysed by 6-phosphofructokinase 1: pfkA (FAY30_18305).
4. D-Fructose 1,6-bisphosphate <=> D-Glyceraldehyde 3-phosphate. D-Fructose 1,6-bisphosphate <=> Glycerone phosphate + D-Glyceraldehyde 3-phosphate (R01068, EC 4.1.2.13). Catalysed by fructose-bisphosphate aldolase, class II: FAY30_25080.

Reaction sequence 11
1. 3-Phospho-D-glycerate <=> 3-Phosphonooxypyruvate. 3-Phospho-D-glycerate + NAD+ <=> 3-Phosphonooxypyruvate + NADH + H+ (R01513, EC 1.1.1.95). Catalysed by D-3-phosphoglycerate dehydrogenase / 2-oxoglutarate reductase: FAY30_01185, FAY30_03840, FAY30_14035, FAY30_19285.
2. 3-Phosphonooxypyruvate <=> O-Phospho-L-serine. O-Phospho-L-serine + 2-Oxoglutarate <=> 3-Phosphonooxypyruvate + L-Glutamate (R04173, EC 2.6.1.52). Catalysed by phosphoserine aminotransferase: serC (FAY30_14130).
3. O-Phospho-L-serine => L-Serine. O-Phospho-L-serine + H2O <=> L-Serine + Orthophosphate (R00582, EC 3.1.3.3). Catalysed by phosphoserine phosphatase: FAY30_14220.

Reaction sequence 12
1. Oxaloacetate + Acetyl-CoA => Citrate. Citrate + CoA <=> Acetyl-CoA + H2O + Oxaloacetate (R00351, EC 2.3.3.1, 2.3.3.5). Catalysed by citrate synthase: FAY30_05240, citZ (FAY30_18280).
2. Citrate => Isocitrate. Citrate <=> cis-Aconitate + H2O (R01325, EC 4.2.1.3). Catalysed by aconitate hydratase: acnA (FAY30_12975). Then: Isocitrate <=> cis-Aconitate + H2O (R01900, EC 4.2.1.3). Catalysed by aconitate hydratase: acnA. Alternatively: Citrate <=> Isocitrate (R01324, EC 4.2.1.3). Catalysed by aconitate hydratase: acnA.
3. Isocitrate => 2-Oxoglutarate. Isocitrate + NADP+ <=> Oxalosuccinate + NADPH + H+ (R01899, EC 1.1.1.42). Catalysed by isocitrate dehydrogenase: FAY30_18275. Then: Oxalosuccinate <=> 2-Oxoglutarate + CO2 (R00268, EC 1.1.1.42). Catalysed by isocitrate dehydrogenase: FAY30_18275. Alternatively: Isocitrate + NADP+ <=> 2-Oxoglutarate + CO2 + NADPH + H+ (R00267, EC 1.1.1.42). Catalysed by isocitrate dehydrogenase: FAY30_18275.

Reaction sequence 13
1. L-Glutamate => L-Glutamyl 5-phosphate. ATP + L-Glutamate <=> ADP + L-Glutamyl 5-phosphate (R00239, EC 2.7.2.11). Catalysed by glutamate 5-kinase: FAY30_13255.
2. L-Glutamyl 5-phosphate => L-Glutamate 5-semialdehyde. L-Glutamate 5-semialdehyde + Orthophosphate + NADP+ <=> L-Glutamyl 5-phosphate + NADPH + H+ (R03313, EC 1.2.1.41). Catalysed by glutamate-5-semialdehyde dehydrogenase: FAY30_13250.
3. L-Glutamate 5-semialdehyde => (S)-1-Pyrroline-5-carboxylate. L-Glutamate 5-semialdehyde <=> (S)-1-Pyrroline-5-carboxylate + H2O (R03314). Non-enzymatic.
4. (S)-1-Pyrroline-5-carboxylate => L-Proline. L-Proline + NADP+ <=> (S)-1-Pyrroline-5-carboxylate + NADPH + H+ (R01251, EC 1.5.1.2). Catalysed by pyrroline-5-carboxylate reductase: FAY30_02290, proC (FAY30_06800), proC (FAY30_16460).

Reaction sequence 14
1. Carbamoyl phosphate + L-Ornithine => L-Citrulline. Carbamoyl phosphate + L-Ornithine <=> Orthophosphate + L-Citrulline (R01398, EC 2.1.3.3). Catalysed by ornithine carbamoyltransferase: argF (FAY30_06285).
2. L-Citrulline + L-Aspartate => N-(L-Arginino)succinate. ATP + L-Citrulline + L-Aspartate <=> AMP + Diphosphate + N-(L-Arginino)succinate (R01954, EC 6.3.4.5). Catalysed by argininosuccinate synthase: FAY30_06290.
3. N-(L-Arginino)succinate => L-Arginine + Fumarate. N-(L-Arginino)succinate <=> Fumarate + L-Arginine (R01086, EC 4.3.2.1). Catalysed by argininosuccinate lyase: argH (FAY30_03660), argH (FAY30_06295).

Reaction sequence 15
1. L-Serine => O-Acetyl-L-serine. L-Serine + Acetyl-CoA <=> O-Acetyl-L-serine + CoA (R00586, EC 2.3.1.30). Catalysed by serine O-acetyltransferase: cysE (FAY30_00525).
2. O-Acetyl-L-serine + Hydrogen sulfide => L-Cysteine. O-Acetyl-L-serine + Hydrogen sulfide <=> L-Cysteine + Acetate (R00897, EC 2.5.1.47). Catalysed by cysteine synthase: cysK (FAY30_00425), cysK (FAY30_12395).

Reaction sequence 16 (genes listed for only part of it)
1. L-Aspartate => 4-Phospho-L-aspartate. Reaction R00480 (dapG, FAY30_14730, FAY30_18065), as in step 1 of reaction sequence 2.
2. 4-Phospho-L-aspartate => L-Aspartate 4-semialdehyde. Reaction R02291 (asd), as in step 2 of reaction sequence 2.
3. L-Aspartate 4-semialdehyde => (2S,4S)-4-Hydroxy-2,3,4,5-tetrahydrodipicolinate. Reaction R10147 (dapA), as in step 3 of reaction sequence 2.
4. (2S,4S)-4-Hydroxy-2,3,4,5-tetrahydrodipicolinate => 2,3,4,5-Tetrahydrodipicolinate. Reaction R04198 (FAY30_15890), as in step 4 of reaction sequence 2. Alternatively: Reaction R04199 (FAY30_15890), as in step 4 of reaction sequence 2.
5. 2,3,4,5-Tetrahydrodipicolinate => N-Succinyl-2-L-amino-6-oxoheptanedioate. Reaction R04365. No gene is listed for this step.
6. N-Succinyl-2-L-amino-6-oxoheptanedioate => N-Succinyl-LL-2,6-diaminoheptanedioate. N-Succinyl-LL-2,6-diaminoheptanedioate + 2-Oxoglutarate <=> N-Succinyl-2-L-amino-6-oxoheptanedioate + L-Glutamate (R04475, EC 2.6.1.17). Catalysed by acetylornithine/N-succinyldiaminopimelate aminotransferase: FAY30_06270.
7. N-Succinyl-LL-2,6-diaminoheptanedioate => LL-2,6-Diaminoheptanedioate. N-Succinyl-LL-2,6-diaminoheptanedioate + H2O <=> Succinate + LL-2,6-Diaminoheptanedioate (R02734, EC 3.5.1.18). Catalysed by succinyl-diaminopimelate desuccinylase: FAY30_01650, pepV (FAY30_18665), FAY30_22045.
8. LL-2,6-Diaminoheptanedioate => meso-2,6-Diaminoheptanedioate. Reaction R02735 (FAY30_15135), as in step 8 of reaction sequence 2.
9. meso-2,6-Diaminoheptanedioate => L-Lysine. Reaction R00451 (lysA), as in step 9 of reaction sequence 2.

Reaction sequence 17 (genes listed for only part of it)
1. L-Methionine => S-Adenosyl-L-methionine. Orthophosphate + Diphosphate + S-Adenosyl-L-methionine <=> ATP + L-Methionine + H2O (R00177, EC 2.5.1.6). Catalysed by S-adenosylmethionine synthetase: FAY30_18850.
2. S-Adenosyl-L-methionine => S-Adenosyl-L-homocysteine. Reaction R10404. No gene is listed for this step.
3. S-Adenosyl-L-homocysteine => S-Ribosyl-L-homocysteine. S-Adenosyl-L-homocysteine + H2O <=> S-Ribosyl-L-homocysteine + Adenine (R00194, EC 3.2.2.9). Catalysed by adenosylhomocysteine nucleosidase: mtnN (FAY30_17480), FAY30_21775, FAY30_23970.
4. S-Ribosyl-L-homocysteine => L-Homocysteine. S-Ribosyl-L-homocysteine <=> (S)-4,5-Dihydroxypentane-2,3-dione + L-Homocysteine (R01291, EC 4.4.1.21). Catalysed by S-ribosylhomocysteine lyase: FAY30_03755, FAY30_18915, FAY30_23960.
5. L-Homocysteine => L-Cystathionine. O-Acetyl-L-serine + L-Homocysteine <=> L-Cystathionine + Acetate (R10305, EC 2.5.1.134). Catalysed by cystathionine beta-synthase (O-acetyl-L-serine): FAY30_17475.
6. L-Cystathionine => L-Cysteine. L-Cystathionine + H2O <=> L-Cysteine + Ammonia + 2-Oxobutanoate (R01001, EC 4.4.1.1). Catalysed by cystathionine gamma-lyase / homocysteine desulfhydrase: FAY30_17470.

Reaction sequence 18
1. Chorismate <=> Prephenate (R01715, EC 5.4.99.5). Catalysed by chorismate mutase: aroH (FAY30_15970); chorismate mutase: FAY30_17745; 3-deoxy-7-phosphoheptulonate synthase / chorismate mutase: aroF.
2. Prephenate => Phenylpyruvate. Prephenate <=> Phenylpyruvate + H2O + CO2 (R01373, EC 4.2.1.51). Catalysed by prephenate dehydratase: pheA (FAY30_17740).
3. Phenylpyruvate => L-Phenylalanine. L-Phenylalanine + 2-Oxoglutarate <=> Phenylpyruvate + L-Glutamate (R00694, EC 2.6.1.1, 2.6.1.9). Catalysed by aspartate aminotransferase: FAY30_15825; histidinol-phosphate aminotransferase: FAY30_01180, hisC, FAY30_15965; aspartate aminotransferase: FAY30_02605.

Reaction sequence 19
1. Chorismate => Prephenate. Reaction R01715 (aroH, FAY30_17745, aroF), as in step 1 of reaction sequence 18.
2. Prephenate => 3-(4-Hydroxyphenyl)pyruvate. Prephenate + NAD+ <=> 3-(4-Hydroxyphenyl)pyruvate + CO2 + NADH + H+ (R01728, EC 1.3.1.12). Catalysed by prephenate dehydrogenase: FAY30_15960.
3. 3-(4-Hydroxyphenyl)pyruvate => L-Tyrosine. L-Tyrosine + 2-Oxoglutarate <=> 3-(4-Hydroxyphenyl)pyruvate + L-Glutamate (R00734, EC 2.6.1.1, 2.6.1.9). Catalysed by aspartate aminotransferase: FAY30_15825; histidinol-phosphate aminotransferase: FAY30_01180, hisC, FAY30_15965; aspartate aminotransferase: FAY30_02605.

Reaction sequence 20 (genes listed for only part of it)
1. Pyruvate => (R)-2-Methylmalate. Reaction R07399. No gene is listed for this step.
2. (R)-2-Methylmalate => 2-Methylmaleate. (R)-2-Methylmalate <=> 2-Methylmaleate + H2O (R03896, EC 4.2.1.35). Catalysed by 3-isopropylmalate/(R)-2-methylmalate dehydratase large subunit: leuC (FAY30_05490); 3-isopropylmalate/(R)-2-methylmalate dehydratase small subunit: leuD (FAY30_05485).
3. 2-Methylmaleate => D-erythro-3-Methylmalate. 2-Methylmaleate + H2O <=> D-erythro-3-Methylmalate (R03898, EC 4.2.1.35). Catalysed by 3-isopropylmalate/(R)-2-methylmalate dehydratase large subunit: leuC; 3-isopropylmalate/(R)-2-methylmalate dehydratase small subunit: leuD.
4. D-erythro-3-Methylmalate => 2-Oxobutanoate. 2-Oxobutanoate + CO2 + NADH + H+ <=> D-erythro-3-Methylmalate + NAD+ (R00994, EC 1.1.1.85). Catalysed by 3-isopropylmalate dehydrogenase: leuB (FAY30_05495).

Further reactions
N-Acetyl-L-citrulline => L-Citrulline. N-Acetyl-L-citrulline + H2O <=> Acetate + L-Citrulline (R09107, EC 3.5.1.16). Catalysed by acetylornithine deacetylase: FAY30_15290.
L-Threonine => 2-Oxobutanoate. L-Threonine <=> 2-Oxobutanoate + Ammonia (R00996, EC 4.3.1.19). Catalysed by threonine dehydratase: ilvA (FAY30_12645).
L-Arginine => L-Ornithine + Urea. L-Arginine + H2O <=> L-Ornithine + Urea (R00551, EC 3.5.3.1). Catalysed by arginase: rocF (FAY30_00955).
O-Phospho-L-homoserine => L-Threonine. O-Phospho-L-homoserine + H2O <=> L-Threonine + Orthophosphate (R01466, EC 4.2.3.1). Catalysed by threonine synthase: FAY30_19275.
L-Arogenate => L-Phenylalanine. L-Arogenate <=> L-Phenylalanine + H2O + CO2 (R00691, EC 4.2.1.51). Catalysed by prephenate dehydratase: pheA.
D-Ribose 5-phosphate => 5-Phospho-alpha-D-ribose 1-diphosphate. ATP + D-Ribose 5-phosphate <=> AMP + 5-Phospho-alpha-D-ribose 1-diphosphate (R01049, EC 2.7.6.1). Catalysed by ribose-phosphate pyrophosphokinase: FAY30_00295, FAY30_13685.
Pyruvate => Oxaloacetate. ATP + Pyruvate + HCO3- <=> ADP + Orthophosphate + Oxaloacetate (R00344, EC 6.4.1.1). Catalysed by pyruvate carboxylase: pyc (FAY30_08495).
3-Methyl-2-oxobutanoic acid => alpha-Isopropylmalate. alpha-Isopropylmalate + CoA <=> Acetyl-CoA + 3-Methyl-2-oxobutanoic acid + H2O (R01213, EC 2.3.3.13). Catalysed by 2-isopropylmalate synthase: FAY30_05500, FAY30_12450.
alpha-Isopropylmalate => (2R,3S)-3-Isopropylmalate. (2R,3S)-3-Isopropylmalate <=> alpha-Isopropylmalate (R10170, EC 4.2.1.33). Catalysed by 3-isopropylmalate/(R)-2-methylmalate dehydratase large subunit: leuC; 3-isopropylmalate/(R)-2-methylmalate dehydratase small subunit: leuD.
(2R,3S)-3-Isopropylmalate => 4-Methyl-2-oxopentanoate. (2R,3S)-3-Isopropylmalate + NAD+ <=> 4-Methyl-2-oxopentanoate + CO2 + NADH + H+ (R10052, EC 1.1.1.85). Catalysed by 3-isopropylmalate dehydrogenase: leuB.
L-Aspartate <=> Oxaloacetate. L-Aspartate + 2-Oxoglutarate <=> Oxaloacetate + L-Glutamate (R00355, EC 2.6.1.1). Catalysed by aspartate aminotransferase: FAY30_15825; aspartate aminotransferase: FAY30_02605.
L-Aspartate => L-Asparagine. ATP + L-Aspartate + L-Glutamine + H2O <=> AMP + Diphosphate + L-Asparagine + L-Glutamate (R00578, EC 6.3.5.4). Catalysed by asparagine synthase (glutamine-hydrolysing): asnB (FAY30_07430), asnB (FAY30_18845).
L-Glutamate => L-Glutamine. ATP + L-Glutamate + Ammonia <=> ADP + Orthophosphate + L-Glutamine (R00253, EC 6.3.1.2). Catalysed by glutamine synthetase: glnA (FAY30_09605), FAY30_12290.
L-Glutamine => L-Glutamate. 2 L-Glutamate + NADP+ <=> L-Glutamine + 2-Oxoglutarate + NADPH + H+ (R00114, EC 1.4.1.13). Catalysed by glutamate synthase (NADPH) large chain: FAY30_06425.
L-Threonine <=> Glycine. L-Threonine <=> Glycine + Acetaldehyde (R00751, EC 4.1.2.48). Catalysed by threonine aldolase: FAY30_11495.
Glycine <=> L-Serine. 5,10-Methylenetetrahydrofolate + Glycine + H2O <=> Tetrahydrofolate + L-Serine (R00945, EC 2.1.2.1). Catalysed by glycine hydroxymethyltransferase: FAY30_13645, FAY30_24980.
L-Serine => Pyruvate. L-Serine <=> Pyruvate + Ammonia (R00220, EC 4.3.1.17, 4.3.1.19). Catalysed by L-serine dehydratase: sdaAB (FAY30_09125), sdaAA (FAY30_09130), sdaAA (FAY30_25590); threonine dehydratase: ilvA.
(S)-1-Pyrroline-5-carboxylate => L-Proline. L-Proline + NAD+ <=> (S)-1-Pyrroline-5-carboxylate + NADH + H+ (R01248, EC 1.5.1.2). Catalysed by pyrroline-5-carboxylate reductase: FAY30_02290, proC.
O-Phospho-L-serine => L-Cysteine. O-Phospho-L-serine + Hydrogen sulfide <=> L-Cysteine + Orthophosphate (R07274, EC 2.5.1.47). Catalysed by cysteine synthase: cysK.
L-Phenylalanine => L-Tyrosine. Tetrahydrobiopterin + L-Phenylalanine + Oxygen <=> Dihydrobiopterin + L-Tyrosine + H2O (R01795, EC 1.14.16.1). Catalysed by phenylalanine-4-hydroxylase: FAY30_05985.
L-Histidinol => L-Histidine. L-Histidinol + 2 NAD+ + H2O <=> L-Histidine + 2 NADH + 2 H+ (R01158, EC 1.1.1.23). Catalysed by histidinol dehydrogenase: hisD.
L-Leucine <=> 4-Methyl-2-oxopentanoate. L-Leucine + 2-Oxoglutarate <=> 4-Methyl-2-oxopentanoate + L-Glutamate (R01090, EC 2.6.1.42). Catalysed by branched-chain amino acid aminotransferase: FAY30_03685, ilvE.

Name of this pathway: Biosynthesis of amino acids - Bacillus sp. S3
KEGG pathway baca01230
Class: Pathway map

Modules complete in this genome
Valine/isoleucine biosynthesis, pyruvate => valine / 2-oxobutanoate => isoleucine (M00019)
Serine biosynthesis, glycerate-3P => serine (M00020)
Cysteine biosynthesis, serine => cysteine (M00021)
Shikimate pathway, phosphoenolpyruvate + erythrose-4P => chorismate (M00022)
Tryptophan biosynthesis, chorismate => tryptophan (M00023)
Histidine biosynthesis, PRPP => histidine (M00026)
Ornithine biosynthesis, glutamate => ornithine (M00028)
Formaldehyde assimilation, ribulose monophosphate pathway (M00345)
Citrate cycle, first carbon oxidation, oxaloacetate => 2-oxoglutarate (M00010)
Glycolysis, core module involving three-carbon compounds (M00002)
PRPP biosynthesis, ribose-5P => PRPP (M00005)
Lysine biosynthesis, acetyl-DAP pathway, aspartate => lysine (M00525)
Pentose phosphate pathway, non-oxidative phase, fructose-6P => ribose-5P (M00007)
Proline biosynthesis, glutamate => proline (M00015)
Methionine biosynthesis, aspartate => homoserine => methionine (M00017)
Threonine biosynthesis, aspartate => homoserine => threonine (M00018)
Isoleucine biosynthesis, threonine => 2-oxobutanoate => isoleucine (M00570)
Pentose phosphate pathway, archaea, fructose-6P => ribose-5P (M00580)
Leucine biosynthesis, 2-oxoisovalerate => 2-oxoisocaproate (M00432)
Arginine biosynthesis, ornithine => arginine (M00844)
